Chondroitin / heparan sulfate biosynthesis in Homo sapiens
Subsystem of blankName (saracardoso/Metabolic_Models), a genome-scale metabolic model of Homo sapiens. It holds 45 reactions and 44 genes.

1. MAR07200, EC 2.4.2.26
   [protein]-L-serine + UDP-xylose => H+ + UDP + Xyl-L-Ser-[protein]  (endoplasmic reticulum)
   Genes: XYLT2 or XYLT1
   KEGG R05925; MetaNetX MNXR105263, MNXR109949

2. MAR07202, EC 2.4.1.133
   UDP-galactose + Xyl-L-Ser-[protein] => Gal-Xyl-L-Ser-[protein] + H+ + UDP  (Golgi apparatus)
   Genes: B4GALT7
   KEGG R05926; MetaNetX MNXR100017, MNXR109950

3. MAR07203, EC 2.4.1.134
   Gal-Xyl-L-Ser-[protein] + UDP-galactose => Gal2-Xyl-L-Ser-[protein] + H+ + UDP  (Golgi apparatus)
   Genes: B3GALT6
   KEGG R05927; MetaNetX MNXR100016

4. MAR07205, EC 2.4.1.135
   Gal2-Xyl-L-Ser-[protein] + UDP-glucuronate => 3-beta-D-glucuronosyl-3-beta-D-galactosyl-4-beta-D-galactosyl-O-beta-D-xylosylprotein + H+ + UDP  (Golgi apparatus)
   Genes: B3GAT1 or B3GAT2 or B3GAT3
   KEGG R05928; MetaNetX MNXR100174, MNXR108999

5. MAR07206, EC 2.4.1.174
   3-beta-D-glucuronosyl-3-beta-D-galactosyl-4-beta-D-galactosyl-O-beta-D-xylosylprotein + UDP-N-acetyl-D-galactosamine => chondroitin sulfate precursor (GalNAc-GlcA-(Gal)2-Xyl-L-Ser (protein)) + H+ + UDP  (Golgi apparatus)
   Genes: CSGALNACT1 or CSGALNACT2
   KEGG R05929; MetaNetX MNXR109951, MNXR99995

6. MAR07491, EC 2.8.2.5, 2.8.2.35
   chondroitin sulfate precursor (GalNAc-GlcA-(Gal)2-Xyl-L-Ser (protein)) + 2 PAPS => chondroitin sulfate A (GalNAc4S-GlcA), B (IdoA2S-GalNAc4S), and E (GalNAc4,6diS-GlcA), precursor 1 + 2 H+ + 2 PAP  (Golgi apparatus)
   Genes: CHST12 or CHST14 or CHST11 or CHST13
   MetaNetX MNXR104173

7. MAR07492, EC 2.8.2.17
   chondroitin sulfate A (GalNAc4S-GlcA), B (IdoA2S-GalNAc4S), and E (GalNAc4,6diS-GlcA), precursor 1 + 2 PAPS => chondroitin sulfate E (GalNAc4,6diS-GlcA), precursor 2 + 2 H+ + 2 PAP  (Golgi apparatus)
   Genes: CHST7
   MetaNetX MNXR104197

8. MAR07493, EC 2.4.1.175, 2.4.1.226
   chondroitin sulfate E (GalNAc4,6diS-GlcA), precursor 2 + UDP-glucuronate => chondroitin sulfate E (GalNAc4,6diS-GlcA), precursor 3 + H+ + UDP  (Golgi apparatus)
   Genes: CHPF2 or CHPF or CHSY1 or CHSY3
   MetaNetX MNXR100169

9. MAR07494, EC 2.4.1.226
   chondroitin sulfate E (GalNAc4,6diS-GlcA), precursor 3 + UDP-N-acetylglucosamine => chondroitin sulfate E (GalNAc4,6diS-GlcA), precursor 4 + H+ + UDP  (Golgi apparatus)
   Genes: CHPF or CHSY1 or CSGALNACT1 or CSGALNACT2 or CHSY3
   MetaNetX MNXR100000

10. MAR07551
   chondroitin sulfate E (GalNAc4,6diS-GlcA), precursor 4 + PAPS => chondroitin sulfate E (GalNAc4,6diS-GlcA), precursor 5a + H+ + PAP  (Golgi apparatus)
   Genes: CHST12 or CHST14 or CHST11 or CHST13
   MetaNetX MNXR104175

11. MAR07553, EC 2.8.2.17
   chondroitin sulfate E (GalNAc4,6diS-GlcA), precursor 5a + PAPS => chondroitin sulfate E (GalNAc4,6diS-GlcA) proteoglycan + H+ + PAP  (Golgi apparatus)
   Genes: CHST7
   MetaNetX MNXR104198

12. MAR07552, EC 2.8.2.17, 2.8.2.33
   chondroitin sulfate E (GalNAc4,6diS-GlcA), precursor 4 + PAPS => chondroitin sulfate E (GalNAc4,6diS-GlcA), precursor 5b + H+ + PAP  (Golgi apparatus)
   Genes: CHST3 or CHST7 or CHST15
   MetaNetX MNXR104199 Closed in the default model.

13. MAR07554
   chondroitin sulfate E (GalNAc4,6diS-GlcA), precursor 5b + PAPS => chondroitin sulfate E (GalNAc4,6diS-GlcA) proteoglycan + H+ + PAP  (Golgi apparatus)
   Evidence: PMID 10956661
   MetaNetX MNXR104177 Closed in the default model.

14. MAR07495, EC 2.4.1.175, 2.4.1.226
   chondroitin sulfate A (GalNAc4S-GlcA), B (IdoA2S-GalNAc4S), and E (GalNAc4,6diS-GlcA), precursor 1 + UDP-glucuronate => chondroitin sulfate A (GalNAc4S-GlcA) and B (IdoA2S-GalNAc4S), precursor 2 + H+ + UDP  (Golgi apparatus)
   Genes: CHPF2 or CHPF or CHSY1 or CHSY3
   MetaNetX MNXR100166 Closed in the default model.

15. MAR07496, EC 2.4.1.226
   chondroitin sulfate A (GalNAc4S-GlcA) and B (IdoA2S-GalNAc4S), precursor 2 + UDP-N-acetylglucosamine => chondroitin sulfate A (GalNAc4S-GlcA) and B (IdoA2S-GalNAc4S), precursor 3 + H+ + UDP  (Golgi apparatus)
   Genes: CHPF or CHSY1 or CSGALNACT1 or CSGALNACT2 or CHSY3
   MetaNetX MNXR99997 Closed in the default model.

16. MAR07497
   chondroitin sulfate A (GalNAc4S-GlcA) and B (IdoA2S-GalNAc4S), precursor 3 => chondroitin sulfate B (IdoA2S-GalNAc4S), precursor 4  (Golgi apparatus)
   MetaNetX MNXR100164 Closed in the default model.

17. MAR07509, EC 2.8.2.5, 2.8.2.35
   chondroitin sulfate B (IdoA2S-GalNAc4S), precursor 4 + PAPS => chondroitin sulfate B (IdoA2S-GalNAc4s), precursor 5 + H+ + PAP  (Golgi apparatus)
   Genes: CHST12 or CHST14 or CHST11 or CHST13
   MetaNetX MNXR104178 Closed in the default model.

18. MAR07510, EC 5.1.3.19, 2.8.2.-
   chondroitin sulfate B (IdoA2S-GalNAc4s), precursor 5 + PAPS => chondroitin sulfate B - dermatan sulfate (IdoA2S-GalNAc4S) proteoglycan + H+ + PAP  (Golgi apparatus)
   Genes: DSE or UST
   MetaNetX MNXR104157 Closed in the default model.

19. MAR07498
   chondroitin sulfate A (GalNAc4S-GlcA) and B (IdoA2S-GalNAc4S), precursor 3 + PAPS => chondroitin sulfate A (GalNAc4S-GlcA) proteoglycan + H+ + PAP  (Golgi apparatus)
   Genes: CHST12 or CHST14 or CHST11 or CHST13
   MetaNetX MNXR104174 Closed in the default model.

20. MAR07519, EC 2.8.2.17, 2.8.2.33
   chondroitin sulfate precursor (GalNAc-GlcA-(Gal)2-Xyl-L-Ser (protein)) + 2 PAPS => chondroitin sulfate C (GalNAc6S-GlcA) and D (GlcNAc6S-GlcA2S), precursor 1 + 2 H+ + 2 PAP  (Golgi apparatus)
   Genes: CHST3 or CHST7 or CHST15
   MetaNetX MNXR104193 Closed in the default model.

21. MAR07490
   chondroitin sulfate C (GalNAc6S-GlcA) and D (GlcNAc6S-GlcA2S), precursor 1 + 2 PAPS => chondroitin sulfate E (GalNAc4,6diS-GlcA), precursor 2 + 2 H+ + 2 PAP  (Golgi apparatus)
   MetaNetX MNXR104176 Closed in the default model.

22. MAR07520, EC 2.4.1.175, 2.4.1.226
   chondroitin sulfate C (GalNAc6S-GlcA) and D (GlcNAc6S-GlcA2S), precursor 1 + UDP-glucuronate => chondroitin sulfate C (GalNAc6S-GlcA), precursor 2 + H+ + UDP  (Golgi apparatus)
   Genes: CHPF2 or CHPF or CHSY1 or CHSY3
   MetaNetX MNXR100167 Closed in the default model.

23. MAR07521, EC 2.4.1.226
   chondroitin sulfate C (GalNAc6S-GlcA), precursor 2 + UDP-N-acetylglucosamine => chondroitin sulfate C (GalNAc6S-GlcA), precursor 3 + H+ + UDP  (Golgi apparatus)
   Genes: CHPF or CHSY1 or CSGALNACT1 or CSGALNACT2 or CHSY3
   MetaNetX MNXR99998 Closed in the default model.

24. MAR07522, EC 2.8.2.17, 2.8.2.33
   chondroitin sulfate C (GalNAc6S-GlcA), precursor 3 + PAPS => chondroitin sulfate C (GalNAc6S-GlcA) proteoglycan + H+ + PAP  (Golgi apparatus)
   Genes: CHST3 or CHST7 or CHST15
   MetaNetX MNXR104195 Closed in the default model.

25. MAR07534, EC 2.8.2.-
   chondroitin sulfate C (GalNAc6S-GlcA) and D (GlcNAc6S-GlcA2S), precursor 1 + PAPS => chondroitin sulfate D (GlcNAc6S-GlcA2S) precursor 2 + H+ + PAP  (Golgi apparatus)
   Genes: UST
   MetaNetX MNXR104155 Closed in the default model.

26. MAR07535, EC 2.4.1.175, 2.4.1.226
   chondroitin sulfate D (GlcNAc6S-GlcA2S) precursor 2 + UDP-glucuronate => chondroitin sulfate D (GlcNAc6S-GlcA2S), precursor 3 + H+ + UDP  (Golgi apparatus)
   Genes: CHPF2 or CHPF or CHSY1 or CHSY3
   MetaNetX MNXR100168 Closed in the default model.

27. MAR07536, EC 2.4.1.226
   chondroitin sulfate D (GlcNAc6S-GlcA2S), precursor 3 + UDP-N-acetylglucosamine => chondroitin sulfate D (GlcNAc6S-GlcA2S), precursor 4 + H+ + UDP  (Golgi apparatus)
   Genes: CHPF or CHSY1 or CSGALNACT1 or CSGALNACT2 or CHSY3
   MetaNetX MNXR99999 Closed in the default model.

28. MAR07537, EC 2.8.2.17, 2.8.2.33
   chondroitin sulfate D (GlcNAc6S-GlcA2S), precursor 4 + PAPS => chondroitin sulfate D (GlcNAc6S-GlcA2S), precursor 5 + H+ + PAP  (Golgi apparatus)
   Genes: CHST3 or CHST7 or CHST15
   MetaNetX MNXR104196 Closed in the default model.

29. MAR07538, EC 2.8.2.-
   chondroitin sulfate D (GlcNAc6S-GlcA2S), precursor 5 + PAPS => chondroitin sulfate D (GlcNAc6S-GlcA2S) proteoglycan + H+ + PAP  (Golgi apparatus)
   Genes: UST
   MetaNetX MNXR104156 Closed in the default model.

30. MAR07207, EC 2.4.1.223
   3-beta-D-glucuronosyl-3-beta-D-galactosyl-4-beta-D-galactosyl-O-beta-D-xylosylprotein + UDP-N-acetylglucosamine => H+ + heparan sulfate, precursor 1 + UDP  (Golgi apparatus)
   Genes: EXTL3 or EXTL2
   KEGG R05930; MetaNetX MNXR100200, MNXR109952

31. MAR07208, EC 2.4.1.224, 2.4.1.225
   heparan sulfate, precursor 1 + UDP-glucuronate => H+ + heparan sulfate, precursor 2 + UDP  (Golgi apparatus)
   Genes: EXT2 and EXT1
   MetaNetX MNXR100170

32. MAR07209, EC 2.4.1.223, 2.4.1.224, 2.4.1.225
   heparan sulfate, precursor 2 + UDP-N-acetylglucosamine => H+ + heparan sulfate, precursor 3 + UDP  (Golgi apparatus)
   Genes: (EXT2 and EXT1) or EXTL3 or EXTL1
   MetaNetX MNXR100202

33. MAR07210, EC 2.4.1.224, 2.4.1.225
   heparan sulfate, precursor 3 + UDP-glucuronate => H+ + heparan sulfate, precursor 4 + UDP  (Golgi apparatus)
   Genes: EXT2 and EXT1
   MetaNetX MNXR100171

34. MAR07211, EC 2.4.1.223, 2.4.1.224, 2.4.1.225
   heparan sulfate, precursor 4 + UDP-N-acetylglucosamine => H+ + heparan sulfate, precursor 5 + UDP  (Golgi apparatus)
   Genes: (EXT2 and EXT1) or EXTL3 or EXTL1
   MetaNetX MNXR100203

35. MAR07212, EC 2.4.1.224, 2.4.1.225
   heparan sulfate, precursor 5 + UDP-glucuronate => H+ + heparan sulfate, precursor 6 + UDP  (Golgi apparatus)
   Genes: EXT2 and EXT1
   MetaNetX MNXR100172

36. MAR07213, EC 2.4.1.223, 2.4.1.224, 2.4.1.225
   heparan sulfate, precursor 6 + UDP-N-acetylglucosamine => H+ + heparan sulfate, precursor 7 + UDP  (Golgi apparatus)
   Genes: (EXT2 and EXT1) or EXTL3 or EXTL1
   MetaNetX MNXR100204

37. MAR07214, EC 2.4.1.224, 2.4.1.225
   heparan sulfate, precursor 7 + UDP-glucuronate => H+ + heparan sulfate, precursor 8 + UDP  (Golgi apparatus)
   Genes: EXT2 and EXT1
   MetaNetX MNXR100173

38. MAR07215, EC 2.4.1.223, 2.4.1.224, 2.4.1.225
   heparan sulfate, precursor 8 + UDP-N-acetylglucosamine => H+ + heparan sulfate, precursor 9 + UDP  (Golgi apparatus)
   Genes: (EXT2 and EXT1) or EXTL3 or EXTL1
   MetaNetX MNXR100205

39. MAR07216, EC 2.8.2.8
   4 H2O + heparan sulfate, precursor 9 + 4 PAPS => 4 acetate + 4 H+ + heparan sulfate, precursor 10 + 4 PAP  (Golgi apparatus)
   Genes: NDST1 or NDST4 or NDST3 or NDST2 or ENSG00000272916
   MetaNetX MNXR100194

40. MAR07217, EC 5.1.3.17
   heparan sulfate, precursor 10 => heparan sulfate, precursor 11  (Golgi apparatus)
   Genes: GLCE
   KEGG R04389; MetaNetX MNXR100165, MNXR108860

41. MAR07218, EC 2.8.2.-
   heparan sulfate, precursor 11 + 2 PAPS => 2 H+ + heparan sulfate, precursor 12 + 2 PAP  (Golgi apparatus)
   Genes: HS2ST1
   MetaNetX MNXR104158

42. MAR07219, EC 2.8.2.-
   heparan sulfate, precursor 12 + 3 PAPS => 3 H+ + heparan sulfate, precursor 13 + 3 PAP  (Golgi apparatus)
   Genes: HS6ST1 or HS6ST2 or HS6ST3
   MetaNetX MNXR104200

43. MAR07220, EC 2.8.2.23
   heparan sulfate, precursor 13 + PAPS => H+ + heparan sulfate, precursor 14 + PAP  (Golgi apparatus)
   Genes: HS3ST1 or HS3ST4 or HS3ST5
   MetaNetX MNXR104165

44. MAR07221, EC 2.8.2.23, 2.8.2.29
   heparan sulfate, precursor 14 + PAPS => H+ + heparan sulfate, precursor 15 + PAP  (Golgi apparatus)
   Genes: HS3ST2 or HS3ST4 or HS3ST5
   MetaNetX MNXR104166

45. MAR07222, EC 2.8.2.23, 2.8.2.30
   heparan sulfate, precursor 15 + PAPS => H+ + heparan sulfate proteoglycan + PAP  (Golgi apparatus)
   Genes: HS3ST1 or HS3ST3B1 or HS3ST3A1 or HS3ST6 or HS3ST4 or HS3ST5
   MetaNetX MNXR104167